One subsystem of KBase model GCF_000183345.1, a genome-scale metabolic model of Escherichia coli O83:H1 str. NRG 857C: 28 reactions and 28 genes.
The model file names no subsystems; reactions are grouped by the subsystem or pathway that their identifiers have in BiGG, VMH, KEGG or MetaCyc, so a group may be only a fragment of its pathway.

1. Spermidine acetyltransferase (N8), EC 2.3.1.57
   Acetyl-CoA + Spermidine => CoA + H+ + N8-Acetylspermidine  (cytosol)
   Genes: NRG857_07930

2. L-Arginine iminohydrolase, EC 3.5.3.6
   H2O + L-Arginine => NH3 + Citrulline  (cytosol)
   Genes: NRG857_21625
   KEGG R00552

3. Proline dehydrogenase, EC 1.5.99.8
   FAD + L-Proline <=> FADH2 + 1-Pyrroline-5-carboxylate  (cytosol)
   Genes: NRG857_04915

4. L-Proline:NADP+ 5-oxidoreductase, EC 1.5.1.2
   NADP + L-Proline <=> NADPH + 2 H+ + 1-Pyrroline-5-carboxylate  (cytosol)
   Genes: NRG857_01800
   KEGG R01251

5. L-Proline:NAD+ 5-oxidoreductase, EC 1.5.1.2
   NAD + L-Proline <=> NADH + 2 H+ + 1-Pyrroline-5-carboxylate  (cytosol)
   Genes: NRG857_01800
   KEGG R01248

6. N2-Acetyl-L-ornithine:2-oxoglutarate aminotransferase, EC 2.6.1.11
   2-Oxoglutarate + N-Acetylornithine <=> L-Glutamate + 2-Acetamido-5-oxopentanoate  (cytosol)
   Genes: NRG857_16655
   KEGG R02283

7. N2-succinyl-L-ornithine:2-oxoglutarate 5-aminotransferase, EC 2.6.1.13, 2.6.1.81
   2-Oxoglutarate + N2-Succinyl-L-ornithine <=> L-Glutamate + N-Succinyl-L-glutamate 5-semialdehyde  (cytosol)
   Genes: NRG857_08760
   KEGG R04217

8. ATP:L-glutamate 5-phosphotransferase, EC 2.7.2.11
   ATP + L-Glutamate <=> ADP + L-Glutamyl 5-phosphate  (cytosol)
   Genes: NRG857_01315
   KEGG R00239

9. L-glutamate-5-semialdehyde:NADP+ 5-oxidoreductase (phosphorylating), EC 1.2.1.41
   NADPH + H+ + L-Glutamyl 5-phosphate => NADP + Phosphate + L-Glutamate5-semialdehyde  (cytosol)
   Genes: NRG857_01320
   KEGG R03313

10. L-glutamate 5-semialdehyde dehydratase (spontaneous)
   L-Glutamate5-semialdehyde => H2O + H+ + 1-Pyrroline-5-carboxylate  (cytosol)
   KEGG R03314

11. L-Glutamate 5-semialdehyde:NAD+ oxidoreductase, EC 1.2.1.88, 1.5.1.12
   H2O + NAD + L-Glutamate5-semialdehyde => NADH + L-Glutamate + 2 H+  (cytosol)
   Genes: NRG857_04915
   KEGG R00245

12. Acetyl-CoA:L-glutamate N-acetyltransferase, EC 2.3.1.1
   Acetyl-CoA + L-Glutamate => CoA + H+ + N-Acetyl-L-glutamate  (cytosol)
   Genes: NRG857_13920
   KEGG R00259

13. ATP:N-acetyl-L-glutamate 5-phosphotransferase, EC 2.7.2.8
   ATP + N-Acetyl-L-glutamate <=> ADP + n-acetylglutamyl-phosphate  (cytosol)
   Genes: NRG857_19780
   KEGG R02649

14. N-acetyl-L-glutamate-5-semialdehyde:NADP+ 5-oxidoreductase (phosphrylating), EC 1.2.1.38
   NADPH + H+ + n-acetylglutamyl-phosphate => NADP + Phosphate + 2-Acetamido-5-oxopentanoate  (cytosol)
   Genes: NRG857_19775
   KEGG R03443

15. putrescine:2-oxoglutarate aminotransferase, EC 2.6.1.29, 2.6.1.82
   2-Oxoglutarate + Putrescine <=> L-Glutamate + 4-Aminobutanal  (cytosol)
   Genes: NRG857_15300
   KEGG R01155

16. N-succinyl-L-glutamate amidohydrolase, EC 3.5.1.96
   H2O + N-Succinyl-L-glutamate <=> L-Glutamate + Succinate  (cytosol)
   Genes: NRG857_08735
   KEGG R00411

17. 4-aminobutanal:NAD+ 1-oxidoreductase, EC 1.2.1.-, 1.2.1.19, 1.2.1.3
   H2O + NAD + 4-Aminobutanal => NADH + 2 H+ + GABA  (cytosol)
   Genes: NRG857_07130
   KEGG R02549

18. N-succinyl-L-glutamate 5-semialdehyde:NAD+ oxidoreductase, EC 1.2.1.-, 1.2.1.71
   H2O + NAD + N-Succinyl-L-glutamate 5-semialdehyde => NADH + 2 H+ + N-Succinyl-L-glutamate  (cytosol)
   Genes: NRG857_08750
   KEGG R05049

19. 4-Guanidinobutanamide amidohydrolase, EC 3.5.1.4
   H2O + 4-Guanidinobutanamide => NH3 + 4-Guanidinobutanoate  (cytosol)
   Genes: NRG857_01210
   KEGG R03180

20. L-arginine carboxy-lyase (agmatine-forming), EC 4.1.1.19
   L-Arginine + H+ => CO2 + Agmatine  (cytosol)
   Genes: NRG857_20650 or NRG857_14440
   KEGG R00566

21. Agmatine amidinohydrolase, EC 3.5.3.11
   H2O + Agmatine => Urea + Putrescine  (cytosol)
   Genes: NRG857_14430
   KEGG R01157

22. succinyl-CoA:L-arginine N2-succinyltransferase, EC 2.3.1.109
   L-Arginine + Succinyl-CoA => CoA + H+ + N2-Succinyl-L-arginine  (cytosol)
   Genes: NRG857_08755
   KEGG R00832

23. N2-succinyl-L-arginine iminohydrolase (decarboxylating), EC 2.6.1.69, 3.5.3.23
   2 H2O + 2 H+ + N2-Succinyl-L-arginine => CO2 + 2 NH3 + N2-Succinyl-L-ornithine  (cytosol)
   Genes: NRG857_08740
   KEGG R04189

24. N2-Acetyl-L-ornithine amidohydrolase, EC 3.5.1.14, 3.5.1.16
   H2O + N-Acetylornithine <=> Acetate + Ornithine  (cytosol)
   Genes: NRG857_19770
   KEGG R00669

25. L-ornithine carboxy-lyase (putrescine-forming), EC 4.1.1.17
   Ornithine + H+ => CO2 + Putrescine  (cytosol)
   Genes: NRG857_03120 and NRG857_14570
   KEGG R00670

26. Carbamoyl-phosphate:L-ornithine carbamoyltransferase, EC 2.1.3.3
   Ornithine + Carbamoylphosphate => Phosphate + H+ + Citrulline  (cytosol)
   Genes: NRG857_21615 and NRG857_21635
   KEGG R01398

27. trans-4-Hydroxy-L-proline:(acceptor) oxidoreductase, EC 1.5.-.-
   FAD + trans-4-Hydroxy-L-proline <=> FADH2 + 3-Hydroxy-L-1-pyrroline-5-carboxylate  (cytosol)
   Genes: NRG857_04915
   KEGG R03295

28. Urea-1-carboxylate amidohydrolase, EC 3.5.1.54
   H2O + 3 H+ + Allophanate => 2 CO2 + 2 NH3  (cytosol)
   Genes: NRG857_03180 and NRG857_03175
   KEGG R00005

Subsystem: Arginine and proline metabolism